Pathway: Biosynthesis of nucleotide sugars - Pseudopodoces humilis (Tibetan ground-tit)
KEGG pathway phi01250
Organism: Pseudopodoces humilis (Tibetan ground-tit) (Eukaryotes > Animals > Birds > Passeriformes)
Projected from a reference pathway through KEGG orthologs, so not all of it need apply to this organism.
Class: Pathway map

CMP-Neu5Ac/Neu5Gc biosynthesis, animals, UDP-GlcNAc => CMP-Neu5Ac => CMP-Neu5Gc (module M00955, complete in this genome):
1) UDP-N-acetyl-alpha-D-glucosamine => N-Acetyl-D-mannosamine. UDP-N-acetyl-alpha-D-glucosamine + H2O <=> N-Acetyl-D-mannosamine + UDP (R00414, EC 3.2.1.183). Catalysed by bifunctional UDP-N-acetylglucosamine 2-epimerase / N-acetylmannosamine kinase: GNE (102107864).
2) N-Acetyl-D-mannosamine => N-Acetyl-D-mannosamine 6-phosphate. ATP + N-Acetyl-D-mannosamine <=> ADP + N-Acetyl-D-mannosamine 6-phosphate (R02705, EC 2.7.1.60). Catalysed by bifunctional UDP-N-acetylglucosamine 2-epimerase / N-acetylmannosamine kinase: GNE.
3) N-Acetyl-D-mannosamine 6-phosphate => N-Acetylneuraminate 9-phosphate. N-Acetylneuraminate 9-phosphate + Orthophosphate <=> N-Acetyl-D-mannosamine 6-phosphate + Phosphoenolpyruvate + H2O (R04435, EC 2.5.1.56, 2.5.1.57). Catalysed by sialic acid synthase: NANS (102108606).
4) N-Acetylneuraminate 9-phosphate => N-Acetylneuraminate. N-Acetylneuraminate 9-phosphate + H2O <=> N-Acetylneuraminate + Orthophosphate (R01805, EC 3.1.3.29). Catalysed by N-acylneuraminate-9-phosphatase: NANP (102111772).
5) N-Acetylneuraminate <=> CMP-N-acetylneuraminate. CTP + N-Acetylneuraminate <=> Diphosphate + CMP-N-acetylneuraminate (R01117, EC 2.7.7.43). Catalysed by N-acylneuraminate/3-deoxy-D-glycero-D-galacto-nononate cytidylyltransferase: CMAS (102099665).
6) CMP-N-acetylneuraminate <=> CMP-N-glycoloylneuraminate. Reaction R01115. No gene is listed for this step.

UDP-GlcNAc biosynthesis, eukaryotes, Fru-6P => UDP-GlcNAc (module M00892, complete in this genome):
1) D-Fructose 6-phosphate => D-Glucosamine 6-phosphate. L-Glutamine + D-Fructose 6-phosphate <=> L-Glutamate + D-Glucosamine 6-phosphate (R00768, EC 2.6.1.16). Catalysed by glutamine---fructose-6-phosphate transaminase (isomerizing): GFPT2 (102107173), GFPT1 (102107995).
2) D-Glucosamine 6-phosphate => N-Acetyl-D-glucosamine 6-phosphate. Acetyl-CoA + D-Glucosamine 6-phosphate <=> CoA + N-Acetyl-D-glucosamine 6-phosphate (R02058, EC 2.3.1.4). Catalysed by glucosamine-phosphate N-acetyltransferase: GNPNAT1 (102110916).
3) N-Acetyl-D-glucosamine 6-phosphate <=> N-Acetyl-alpha-D-glucosamine 1-phosphate (R08193, EC 5.4.2.3). Catalysed by phosphoacetylglucosamine mutase: PGM3 (102100109).
4) N-Acetyl-alpha-D-glucosamine 1-phosphate => UDP-N-acetyl-alpha-D-glucosamine. UTP + N-Acetyl-alpha-D-glucosamine 1-phosphate <=> Diphosphate + UDP-N-acetyl-alpha-D-glucosamine (R00416, EC 2.7.7.23). Catalysed by UDP-N-acetylglucosamine/UDP-N-acetylgalactosamine diphosphorylase: UAP1L1 (102104590), UAP1 (102107795).

UDP-Glc biosynthesis, Glc => UDP-Glc (module M00549, complete in this genome):
1) alpha-D-Glucose => alpha-D-Glucose 6-phosphate. ATP + alpha-D-Glucose <=> ADP + alpha-D-Glucose 6-phosphate (R01786, EC 2.7.1.1, 2.7.1.2). Catalysed by hexokinase: 102099289, HK1 (102099472), HK3 (102100727), HK2 (102107271); glucokinase: GCK (102105464).
2) alpha-D-Glucose 6-phosphate => D-Glucose 1-phosphate. D-Glucose 1-phosphate <=> alpha-D-Glucose 6-phosphate (R00959, EC 5.4.2.2). Catalysed by phosphoglucomutase: PGM1 (102100121); phosphoglucomutase / phosphopentomutase: PGM2 (102108856).
3) D-Glucose 1-phosphate => UDP-glucose. UTP + D-Glucose 1-phosphate <=> Diphosphate + UDP-glucose (R00289, EC 2.7.7.9). Catalysed by UTP--glucose-1-phosphate uridylyltransferase: UGP2 (102108581).

GDP-Man biosynthesis, Man => GDP-Man (module M01015, complete in this genome):
1) D-Mannose => D-Mannose 6-phosphate. ATP + D-Mannose <=> ADP + D-Mannose 6-phosphate (R01326, EC 2.7.1.1). Catalysed by hexokinase: 102099289, HK1, HK3, HK2.
2) D-Mannose 6-phosphate <=> D-Mannose 1-phosphate (R01818, EC 5.4.2.8). Catalysed by phosphomannomutase: PMM1 (102105633), PMM2 (102112993).
3) D-Mannose 1-phosphate => GDP-mannose. GTP + D-Mannose 1-phosphate <=> Diphosphate + GDP-mannose (R00885, EC 2.7.7.13). Catalysed by mannose-1-phosphate guanylyltransferase: GMPPB (102101590), GMPPA (102104509).

UDP-Gal biosynthesis, Gal => UDP-Gal (module M00554, complete in this genome):
1) alpha-D-Galactose => alpha-D-Galactose 1-phosphate. ATP + alpha-D-Galactose <=> ADP + alpha-D-Galactose 1-phosphate (R01092, EC 2.7.1.6). Catalysed by galactokinase: GALK1 (102102640).
2) alpha-D-Galactose 1-phosphate => UDP-alpha-D-galactose. UDP-glucose + alpha-D-Galactose 1-phosphate <=> D-Glucose 1-phosphate + UDP-alpha-D-galactose (R00955, EC 2.7.7.12). Catalysed by UDPglucose--hexose-1-phosphate uridylyltransferase: GALT (102110537).

GDP-L-Fuc biosynthesis, GDP-Man => GDP-L-Fuc (module M01016, complete in this genome):
1) GDP-mannose => GDP-4-dehydro-6-deoxy-D-mannose. GDP-mannose <=> GDP-4-dehydro-6-deoxy-D-mannose + H2O (R00888, EC 4.2.1.47). Catalysed by GDPmannose 4,6-dehydratase: GMDS (102110907).
2) GDP-4-dehydro-6-deoxy-D-mannose => GDP-L-fucose. GDP-L-fucose + NADP+ <=> GDP-4-dehydro-6-deoxy-D-mannose + NADPH + H+ (R05692, EC 1.1.1.271). Catalysed by GDP-L-fucose synthase: GFUS (102099980).

GDP-L-Fuc biosynthesis, L-Fuc => GDP-L-Fuc (module M01001, complete in this genome):
1) L-Fucose => L-Fucose 1-phosphate. ATP + L-Fucose <=> ADP + L-Fucose 1-phosphate (R03161, EC 2.7.1.52). Catalysed by fucokinase: FCSK (102104108).
2) L-Fucose 1-phosphate => GDP-L-fucose. GTP + L-Fucose 1-phosphate <=> Diphosphate + GDP-L-fucose (R01951, EC 2.7.7.30). Catalysed by fucose-1-phosphate guanylyltransferase: FPGT (102112093).

UDP-Xyl/L-Ara biosynthesis, UDP-Glc => UDP-Xyl => UDP-L-Ala (module M00997, partly present):
1) UDP-glucose => UDP-glucuronate. UDP-glucose + H2O + 2 NAD+ <=> UDP-glucuronate + 2 NADH + 2 H+ (R00286, EC 1.1.1.22). Catalysed by UDPglucose 6-dehydrogenase: UGDH (102107340).
2) UDP-glucuronate => UDP-D-xylose. UDP-glucuronate <=> UDP-D-xylose + CO2 (R01384, EC 4.1.1.35). Catalysed by UDP-glucuronate decarboxylase: UXS1 (102108787).
3) UDP-D-xylose <=> UDP-L-arabinose. Reaction R01473. No gene is listed for this step.

Further reactions:
dTDP-glucose => dTDP-4-oxo-6-deoxy-D-glucose. dTDP-glucose <=> dTDP-4-oxo-6-deoxy-D-glucose + H2O (R06513, EC 4.2.1.46). Catalysed by dTDP-glucose 4,6-dehydratase: TGDS (102103774).
D-Fructose 6-phosphate <=> D-Mannose 6-phosphate. D-Mannose 6-phosphate <=> D-Fructose 6-phosphate (R00772, EC 5.3.1.8). Catalysed by mannose-6-phosphate isomerase: MPI (102111704).
N-Acetyl-alpha-D-galactosamine 1-phosphate => UDP-N-acetyl-D-galactosamine. UTP + N-Acetyl-alpha-D-galactosamine 1-phosphate <=> Diphosphate + UDP-N-acetyl-D-galactosamine (R10183, EC 2.7.7.83). Catalysed by UDP-N-acetylglucosamine/UDP-N-acetylgalactosamine diphosphorylase: UAP1L1, UAP1.
D-Mannose 6-phosphate => 3-Deoxy-D-glycero-D-galacto-non-2-ulopyranosonate 9-phosphate. Phosphoenolpyruvate + D-Mannose 6-phosphate + H2O <=> 3-Deoxy-D-glycero-D-galacto-non-2-ulopyranosonate 9-phosphate + Orthophosphate (R11439, EC 2.5.1.132). Catalysed by sialic acid synthase: NANS.
3-Deoxy-D-glycero-D-galacto-non-2-ulopyranosonate => CMP-3-deoxy-D-glycero-D-galacto-non-2-ulopyranosonate. CTP + 3-Deoxy-D-glycero-D-galacto-non-2-ulopyranosonate <=> Diphosphate + CMP-3-deoxy-D-glycero-D-galacto-non-2-ulopyranosonate (R11441, EC 2.7.7.92). Catalysed by N-acylneuraminate/3-deoxy-D-glycero-D-galacto-nononate cytidylyltransferase: CMAS.
myo-Inositol => D-Glucuronate. myo-Inositol + Oxygen <=> D-Glucuronate + H2O (R01184, EC 1.13.99.1). Catalysed by inositol oxygenase: MIOX (102103223).
N-Acetyl-D-glucosamine => N-Acetyl-D-glucosamine 6-phosphate. ATP + N-Acetyl-D-glucosamine <=> ADP + N-Acetyl-D-glucosamine 6-phosphate (R01201, EC 2.7.1.59). Catalysed by N-acetylglucosamine kinase: NAGK (102109694).
UDP-glucose <=> UDP-alpha-D-galactose (R00291, EC 5.1.3.2). Catalysed by UDP-glucose 4-epimerase: GALE (102112766).
alpha-D-Glucose 6-phosphate <=> D-Fructose 6-phosphate (R13199, EC 5.3.1.9). Catalysed by glucose-6-phosphate isomerase: GPI (102107074).
D-Fructose => D-Fructose 6-phosphate. ATP + D-Fructose <=> ADP + D-Fructose 6-phosphate (R00760, EC 2.7.1.1). Catalysed by hexokinase: 102099289, HK1, HK3, HK2.
D-Glucosamine => D-Glucosamine 6-phosphate. ATP + D-Glucosamine <=> ADP + D-Glucosamine 6-phosphate (R01961, EC 2.7.1.1). Catalysed by hexokinase: 102099289, HK1, HK3, HK2.
N-Acetyl-D-galactosamine => N-Acetyl-alpha-D-galactosamine 1-phosphate. N-Acetyl-D-galactosamine + ATP <=> N-Acetyl-alpha-D-galactosamine 1-phosphate + ADP (R08967, EC 2.7.1.157). Catalysed by N-acetylgalactosamine kinase: GALK2 (102104028).

Modules complete in this genome:
UDP-Glc biosynthesis, Glc => UDP-Glc (M00549)
UDP-Gal biosynthesis, Gal => UDP-Gal (M00554)
UDP-GlcNAc biosynthesis, eukaryotes, Fru-6P => UDP-GlcNAc (M00892)
CMP-Neu5Ac/Neu5Gc biosynthesis, animals, UDP-GlcNAc => CMP-Neu5Ac => CMP-Neu5Gc (M00955)
GDP-L-Fuc biosynthesis, GDP-Man => GDP-L-Fuc (M01016)
UDP-GlcNAc biosynthesis, GlcNAc => UDP-GlcNAc (M01003)
GDP-Man biosynthesis, Man => GDP-Man (M01015)
GDP-L-Fuc biosynthesis, L-Fuc => GDP-L-Fuc (M01001)
GDP-Man biosynthesis, Fru-6P => GDP-Man (M01000)
